One subsystem of Generic genome-scale metabolic model of Homo sapiens (QuantitativeBiology/ai-hackathon-humangem), a genome-scale metabolic model of Homo sapiens: 12 reactions and 5 genes.

reaction | equation | compartment | EC | gene rule | PMID
stearoyl-CoA 9-desaturase (myristoyl-CoA) | H+ + myristoyl-CoA + NADPH + O2 -> (9E)-tetradecenoyl-CoA + 2 H2O + NADP+ | cytosol | 1.14.19.1 | SCD or SCD5 | -
stearoyl-CoA 9-desaturase (myristoyl-CoA) | H+ + myristoyl-CoA + NADPH + O2 -> (7Z)-tetradecenoyl-CoA + 2 H2O + NADP+ | cytosol | 1.14.19.1 | SCD or SCD5 | -
stearoyl-CoA 9-desaturase (myristoyl-CoA) | H+ + myristoyl-CoA + NADPH + O2 -> 5-tetradecenoyl-CoA + 2 H2O + NADP+ | cytosol | 1.14.19.1 | SCD or SCD5 | -
stearoyl-CoA 9-desaturase (palmitoyl-CoA) | H+ + NADPH + O2 + palmitoyl-CoA -> 2 H2O + NADP+ + palmitoleoyl-CoA | cytosol | 1.14.19.1 | SCD or SCD5 | -
stearoyl-CoA 9-desaturase (palmitoyl-CoA) | H+ + NADPH + O2 + palmitoyl-CoA -> 7-hexadecenoyl-CoA + 2 H2O + NADP+ | cytosol | 1.14.19.1 | SCD or SCD5 | -
stearoyl-CoA 9-desaturase (stearoyl-CoA) | H+ + NADPH + O2 + stearoyl-CoA -> (13Z)-octadecenoyl-CoA + 2 H2O + NADP+ | cytosol | 1.14.19.1 | SCD or SCD5 | -
stearoyl-CoA 9-desaturase (stearoyl-CoA) | H+ + NADPH + O2 + stearoyl-CoA -> cis-vaccenoyl-CoA + 2 H2O + NADP+ | cytosol | 1.14.19.1 | SCD or SCD5 | -
stearoyl-CoA 9-desaturase (stearoyl-CoA) | H+ + NADPH + O2 + stearoyl-CoA -> 2 H2O + NADP+ + oleoyl-CoA | cytosol | 1.14.19.1 | SCD or SCD5 | -
fatty acid desaturase (oleoyl-CoA) | H+ + NADPH + O2 + oleoyl-CoA -> (6Z,9Z)-octadecadienoyl-CoA + 2 H2O + NADP+ | cytosol | 1.14.19.- | FADS2 or FADS1 or FADS3 | -
stearoyl-CoA 9-desaturase (stearoyl-CoA) | H+ + NADPH + O2 + stearoyl-CoA -> (9E)-octadecenoyl-CoA + 2 H2O + NADP+ | cytosol | 1.14.19.1 | SCD or SCD5 | -
stearoyl-CoA 9-desaturase (stearoyl-CoA) | H+ + NADPH + O2 + stearoyl-CoA -> (7Z)-octadecenoyl-CoA + 2 H2O + NADP+ | cytosol | 1.14.19.1 | SCD or SCD5 | -
fatty acid desaturase ((8Z,11Z)-eicosadienoyl-CoA) | (8Z,11Z)-eicosadienoyl-CoA + H+ + NADPH + O2 -> (5Z,8Z,11Z)-eicosatrienoyl-CoA + 2 H2O + NADP+ | cytosol | 1.14.19.- | FADS2 or FADS1 or FADS3 | -

Genes: SCD, SCD5, FADS2, FADS1, FADS3

Subsystem: Fatty acid desaturation (even-chain)